263.91 (emmamglass/PATHGENN): Methane metabolism
Organism: Francisella tularensis
10 reactions and 10 genes.
The model file names no subsystems; reactions are grouped by the subsystem or pathway that their identifiers have in BiGG, VMH, KEGG or MetaCyc, so a group may be only a fragment of its pathway.
Gene identifiers with a prefix, such as mig:Metig_1379, appear to be sequence matches in KEGG and can belong to other species.

reaction | equation | compartment | EC | gene rule | PMID
rxn33380_c: carbon-monoxide,water:ferredoxin oxidoreductase | Reducedferredoxin + CO2 + 3 H+ ⇌ CO + Oxidizedferredoxin + H2O | cytosol | 1.2.7.4 | mig:Metig_1379 | -
rxn31335_c: Fructose-Bisphosphate Aldolase, Putative | Glyceraldehyde3-phosphate + Glycerone-phosphate ⇌ D-fructose-1,6-bisphosphate | cytosol | 4.1.2.13 | ftl:FTL_1149 | -
rxn31218_c: Fructose-1,6-Bisphosphatase, Putative / D-Fructose-1,6-Bisphosphate 1-Phosphohydrolase, Putative / Fbpase, Putative | H2O + D-fructose-1,6-bisphosphate ⇌ Phosphate + D-fructose-6-phosphate | cytosol | 3.1.3.11 | ftl:FTL_1701 | -
rxn16236_c: L-glutamate:coenzyme F420-0 ligase (GDP-forming) | 10-[(2S,3S,4R)-5-{[(1S)-1-carboxylatoethyl phosphonato]oxy}-2,3,4-trihydroxypentyl]-8-hydroxy- 2,4-dioxo-2H,3H,4H,10H-pyrimido[4,5-b]quinolin-3-ide + L-Glutamate + GTP → Coenzyme F420-1 + Phosphate + GDP + H+ | cytosol | 6.3.2.31 | rub:GBA63_07130 | -
rxn16237_c: L-glutamate:coenzyme F420-1 ligase (GDP-forming) | Coenzyme F420-1 + L-Glutamate + GTP → Coenzyme F420 + Phosphate + GDP + H+ | cytosol | 6.3.2.34 | rub:GBA63_07130 | -
rxn38970_c: RXN-2962 | S-(Hydroxymethyl)glutathione + NAD ⇌ S-Formylglutathione + NADH + H+ | cytosol | 1.-.-.-, 1.1.1.284 | ftq:RO31_1018 or ftm:FTM_0472 | -
rxn01160_c: Methylamine:L-glutamate N-methyltransferase | Methanamine + L-Glutamate ⇌ N-Methyl-L-glutamate + NH3 | cytosol | 2.1.1.21 | gac:GACE_0276 | -
rxn15964_c: 5,10-methylenetetrahydromethanopterin:glycine hydroxymethyltransferase | H4MPT + L-Serine ⇌ 5,10-Methylenetetrahydromethanopterin + H2O + Glycine | cytosol | 2.1.2.-, 2.1.2.1 | fto:X557_03770 | -
rxn07849_c: rxn07849 | Formylmethanofuran + H2O ⇌ Methanofuran + Formate | cytosol | 1.2.99.5 | fpl:Ferp_0728 | -
rxn33750_c: Formate dehydrogenase (NADP+) | NADP + Formate → NADPH + CO2 | cytosol | 1.17.1.10, 1.2.1.43 | gme:Gmet_3022 | -

Genes: mig:Metig_1379, ftl:FTL_1149, rub:GBA63_07130, ftq:RO31_1018, ftm:FTM_0472, ftl:FTL_1701, gac:GACE_0276, fto:X557_03770, fpl:Ferp_0728, gme:Gmet_3022